Pathway: Phenylalanine metabolism - Clostridium botulinum B Eklund 17B (NRP)
KEGG pathway cbk00360
Organism: Clostridium botulinum B Eklund 17B (NRP) (Prokaryotes > Bacteria > Clostridia > Clostridium)
Projected from a reference pathway through KEGG orthologs, so not all of it need apply to this organism.
Class: Metabolism > Amino acid metabolism

Reactions:
(3S)-3-Hydroxyadipyl-CoA => 3-Oxoadipyl-CoA. (3S)-3-Hydroxyadipyl-CoA + NAD+ <=> 3-Oxoadipyl-CoA + NADH + H+ (R06941, EC 1.1.1.157). Catalysed by 3-hydroxybutyryl-CoA dehydrogenase: hbd (CLL_A0377).
trans-Cinnamate => Phenylpropanoate. Phenylpropanoate + NAD+ <=> trans-Cinnamate + NADH + H+ (R02252, EC 1.3.1.31). Catalysed by 2-enoate reductase: enr (CLL_A1978).
Phenylpyruvate <=> L-Phenylalanine. L-Phenylalanine + 2-Oxoglutarate <=> Phenylpyruvate + L-Glutamate (R00694, EC 2.6.1.1). Catalysed by aspartate aminotransferase: aspB (CLL_A0792); aspartate aminotransferase: CLL_A3292.
L-Phenylalanine => 2-Phenylacetamide. L-Phenylalanine + Oxygen <=> 2-Phenylacetamide + CO2 (R00698, EC 1.11.1.21). Catalysed by catalase-peroxidase: katG (CLL_A1367).
Phenethylamine <=> Phenylacetaldehyde. Phenethylamine + Oxygen + H2O <=> Phenylacetaldehyde + Ammonia + Hydrogen peroxide (R02613, EC 1.4.3.4). Catalysed by monoamine oxidase: CLL_A2339.

Compounds on the reference map, across all species:
Pyruvate; Acetyl-CoA; Succinate; L-Phenylalanine; L-Tyrosine; Acetaldehyde; Succinyl-CoA; Fumarate; Phenylpyruvate; trans-Cinnamate; Benzoyl-CoA; Phenylacetyl-CoA; 2-Hydroxy-2,4-pentadienoate; Phenylacetaldehyde; 4-Hydroxyphenylacetate; 3-(2-Hydroxyphenyl)propanoate; trans-2-Hydroxycinnamate; alpha-Oxo-benzeneacetic acid; 3-Oxoadipyl-CoA; D-Phenylalanine; 2-Phenylacetamide; 2-Hydroxy-3-phenylpropenoate; N-Acetyl-L-phenylalanine; 4-Hydroxy-2-oxopentanoate; 3-(2,3-Dihydroxyphenyl)propanoate; Phenylacetylglutamine; 2-Hydroxy-6-oxonona-2,4-diene-1,9-dioate; Phenethylamine; 3-Hydroxyphenylacetate; Phenylacetylglycine; Phenyllactate; Phenylpropanoate; 2-Hydroxyphenylacetate; Phenylethyl alcohol; 2,6-Dihydroxyphenylacetate; Phenylacetic acid; 3-(3-Hydroxyphenyl)propanoic acid; cis-3-(Carboxy-ethyl)-3,5-cyclo-hexadiene-1,2-diol; trans-3-Hydroxycinnamate; cis-3-(3-Carboxyethenyl)-3,5-cyclohexadiene-1,2-diol; trans-2,3-Dihydroxycinnamate; 2-Hydroxy-6-ketononatrienedioate; 5-Carboxy-2-pentenoyl-CoA; (3S)-3-Hydroxyadipyl-CoA; Phenylglyoxylyl-CoA; 3-Oxo-5,6-dehydrosuberyl-CoA; 3-Oxo-5,6-dehydrosuberyl-CoA semialdehyde; 2-Oxepin-2(3H)-ylideneacetyl-CoA; 2-(1,2-Epoxy-1,2-dihydrophenyl)acetyl-CoA

Related pathways:
Glycolysis / Gluconeogenesis; Citrate cycle (TCA cycle); Tyrosine metabolism; Benzoate degradation; Phenylalanine, tyrosine and tryptophan biosynthesis
